2702.498 (emmamglass/bacterialvaginosis_interactions): Terpenoid backbone biosynthesis
Organism: Gardnerella vaginalis
9 reactions and 6 genes.
The model file names no subsystems; reactions are grouped by the subsystem or pathway that their identifiers have in BiGG, VMH, KEGG or MetaCyc, so a group may be only a fragment of its pathway.
Identifiers like tfr:BR63_04245 are KEGG genes, often of other species, which seem to stand in for this genome's matching genes.

reaction | equation | compartment | EC | gene rule | PMID
rxn26481_c: (E)-4-hydroxy-3-methylbut-2-en-1-yl diphosphate reductase | 1-Hydroxy-2-methyl-2-butenyl 4-diphosphate + NADH + H+ -> H2O + NAD + DMAPP | cytosol | 1.17.1.2 | tfr:BR63_04245 | -
rxn38135_c: (2E,6E)-farnesyl diphosphate synthetase | DMAPP + Isopentenyldiphosphate -> PPi + H+ + Geranyldiphosphate | cytosol | 2.5.1.1 | gva:HMPREF0424_0690 | -
rxn38104_c: (2E,6E)-farnesyl diphosphate synthase | Isopentenyldiphosphate + Geranyldiphosphate -> Farnesyldiphosphate + PPi + H+ | cytosol | 2.5.1.10 | gva:HMPREF0424_0690 | -
rxn38099_c: Trans,Trans-Farnesyl-Diphosphate:Isopentenyl-Diphosphate Farnesyltranstransferase | Isopentenyldiphosphate + Farnesyldiphosphate -> Geranylgeranyl diphosphate + PPi + H+ | cytosol | 2.5.1.29 | gva:HMPREF0424_0690 | -
rxn19936_c: Isopentenylpyrophosphate Isomerase | Isopentenyldiphosphate <-> DMAPP | cytosol | 5.3.3.2 | gva:HMPREF0424_0314 | -
rxn19956_c: (E)-4-hydroxy-3-methylbut-2-en-1-yl diphosphate reductase | NADPH + H+ + 1-Hydroxy-2-methyl-2-butenyl 4-diphosphate -> H2O + NADP + Isopentenyldiphosphate | cytosol | 1.17.1.2 | tfr:BR63_04245 | -
rxn32376_c: Di-Trans,Poly-Cis-Decaprenyl-Diphosphate:Isopentenyl-Diphosphate | trans,trans,cis-Geranylgeranyl diphosphate + 7 Isopentenyldiphosphate -> Bactoprenyl diphosphate + 7 PPi + 7 H+ | cytosol | 2.5.1.31 | gva:HMPREF0424_0451 | -
rxn37685_c: Hydroxymethylglutaryl-Coa Reductase | Mevalonic acid + 2 NAD + CoA <-> 2 NADH + 2 H+ + HMG-CoA | cytosol | 1.1.1.88 | gva:HMPREF0424_0360 | -
rxn00829_c: Atp:(R)-5-Diphosphomevalonate Carboxy-Lyase (Adding Atp; Isopentenyl-Diphosphate-Forming) | 5-diphosphomevalonate + ATP -> Isopentenyldiphosphate + ADP + Phosphate + CO2 | cytosol | 4.1.1.33 | gva:HMPREF0424_0313 | -

Genes: gva:HMPREF0424_0690, gva:HMPREF0424_0314, tfr:BR63_04245, gva:HMPREF0424_0451, gva:HMPREF0424_0360, gva:HMPREF0424_0313